One subsystem of Pseudomonas_aeruginosa_S86968_SEED_model (liaochen1988/Source_code_for_Pseudomonas_Metabolomics_Paper), a genome-scale metabolic model of Pseudomonas aeruginosa: 10 reactions and 14 genes.
The model file names no subsystems; reactions are grouped by the subsystem or pathway that their identifiers have in BiGG, VMH, KEGG or MetaCyc, so a group may be only a fragment of its pathway.

- ATP + CoA + Succinate <=> ADP + Phosphate + Succinyl-CoA in the cytosol_0. Succinate:CoA ligase (ADP-forming) (EC 6.2.1.5), encoded by fig|287.6631.peg.3793 and fig|287.6631.peg.3792.
- Succinyl-CoA + Dihydrolipoamide <=> CoA + S-Succinyldihydrolipoamide in the cytosol_0. succinyl-CoA:enzyme N6-(dihydrolipoyl)lysine S-succinyltransferase (EC 2.3.1.61), encoded by fig|287.6631.peg.3795.
- Lipoamide + 3-Carboxy-1-hydroxypropyl-ThPP <=> TPP + S-Succinyldihydrolipoamide in the cytosol_0. 3-Carboxy-1-hydroxypropyl-ThPP:lipoamde (EC 1.2.4.2), encoded by fig|287.6631.peg.3796 or fig|287.6631.peg.6239.
- 2-Oxoglutarate + TPP + H+ => CO2 + 3-Carboxy-1-hydroxypropyl-ThPP in the cytosol_0. 2-Oxoglutarate:Thiamin diphosphate 2-oxidoreductase(decarboxylating (EC 1.2.4.2), encoded by fig|287.6631.peg.3796 or fig|287.6631.peg.6239.
- L-Malate <=> H2O + Fumarate in the cytosol_0. S malate hydro lyase fumarate forming (EC 4.2.1.2), encoded by fig|287.6631.peg.5085 or (fig|287.6631.peg.5225 or fig|287.6631.peg.4736).
- NADP + Isocitrate <=> NADPH + H+ + Oxalosuccinate in the cytosol_0. Isocitrate:NADP+ oxidoreductase (decarboxylating) (EC 1.1.1.42), encoded by fig|287.6631.peg.2684 or fig|287.6631.peg.2683.
- H+ + Oxalosuccinate => CO2 + 2-Oxoglutarate in the cytosol_0. oxalosuccinate carboxy lyase 2 oxoglutarate forming (EC 1.1.1.42, 4.1.1.-), encoded by fig|287.6631.peg.2683 or fig|287.6631.peg.2684.
- Isocitrate <=> H2O + cis-Aconitate in the cytosol_0. isocitrate hydro lyase cis aconitate forming (EC 4.2.1.3), encoded by fig|287.6631.peg.3586 or ((fig|287.6631.peg.3869 or fig|287.6631.peg.3586) and fig|287.6631.peg.3869).
- Citrate <=> H2O + cis-Aconitate in the cytosol_0. citrate hydro lyase cis aconitate forming (EC 4.2.1.3, 4.2.1.4), encoded by fig|287.6631.peg.3586 or ((fig|287.6631.peg.3586 or fig|287.6631.peg.3869) and fig|287.6631.peg.3869).
- H2O + Acetyl-CoA + Oxaloacetate => CoA + H+ + Citrate in the cytosol_0. acetyl CoA oxaloacetate C acetyltransferase thioester hydrolysing (EC 2.3.3.1, 2.3.3.16, 2.3.3.3), encoded by fig|287.6631.peg.3801 or fig|287.6631.peg.1261.

Subsystem: Citrate cycle (TCA cycle)